One subsystem of 2702.442 (emmamglass/bacterialvaginosis_interactions), a genome-scale metabolic model of Gardnerella vaginalis: 8 reactions and 7 genes.
The model file names no subsystems; reactions are grouped by the subsystem or pathway that their identifiers have in BiGG, VMH, KEGG or MetaCyc, so a group may be only a fragment of its pathway.
Gene identifiers with a prefix, such as gvh:HMPREF9231_0569, appear to be sequence matches in KEGG and can belong to other species.

1. Thiamin Hydrolase, EC 3.5.99.2
   Toxopyrimidine + 4-Methyl-5--2-hydroxyethyl-thiazole → H2O + Thiamin  (cytosol)
   Genes: gvh:HMPREF9231_0569

2. Thiamine Pyrophosphokinase, EC 2.7.6.2
   Thiamin + ATP ⇌ TPP + AMP + H+  (cytosol)
   Genes: gvg:HMPREF0421_21167

3. Thiamin Diphosphate Phosphohydrolase, EC 3.6.1.15
   H2O + TPP ⇌ Phosphate + H+ + Thiamine phosphate  (cytosol)
   Genes: psuu:Psuf_007680

4. Rxnqt-4191.D, EC 3.1.3.-, 3.1.3.100, 3.1.3.2
   Thiamine phosphate + H2O → Phosphate + H+ + Thiamin  (cytosol)
   Genes: psuu:Psuf_007680

5. Hydroxyethylthiazole Kinase, EC 2.7.1.50
   ATP + 4-Methyl-5--2-hydroxyethyl-thiazole ⇌ 4-Methyl-5--2-phosphoethyl-thiazole + ADP + H+  (cytosol)
   Genes: gvh:HMPREF9231_0090 or gvg:HMPREF0421_20554

6. glycine oxidase, EC 1.4.3.19
   Glycine → Iminoglycine + 2 H+  (cytosol)
   Genes: gvg:HMPREF0421_20253

7. Hydroxymethylpyrimidine Kinase (Phosphorylating), EC 2.7.1.49
   ATP + Toxopyrimidine ⇌ ADP + H+ + 4-Amino-5-phosphomethyl-2-methylpyrimidine  (cytosol)
   Genes: gvg:HMPREF0421_20209

8. Hydroxymethylpyrimidine Phosphokinase, EC 2.7.4.7
   4-Amino-5-phosphomethyl-2-methylpyrimidine + ATP ⇌ 4-Amino-2-methyl-5-diphosphomethylpyrimidine + ADP  (cytosol)
   Genes: gvg:HMPREF0421_20209

Genes: gvg:HMPREF0421_21167, gvh:HMPREF9231_0569, gvh:HMPREF9231_0090, gvg:HMPREF0421_20554, gvg:HMPREF0421_20253, gvg:HMPREF0421_20209, psuu:Psuf_007680

Subsystem: Thiamine metabolism